# Biosynthesis of nucleotide sugars - Brachyspira hampsonii
KEGG pathway bhp01250
Organism: Brachyspira hampsonii (Prokaryotes > Bacteria > Spirochaetota > Brachyspira)
Genes are placed on KEGG's reference pathway by orthology. The organism may not use every step.
Class: Pathway map

ADP-LDmanHep biosynthesis, sedoheptulose-7P => ADP-LDmanHep (module M00064, complete in this genome):
1. Sedoheptulose 7-phosphate <=> D-glycero-beta-D-manno-Heptose 7-phosphate (R05645, EC 5.3.1.28). Catalysed by D-sedoheptulose 7-phosphate isomerase: BHAMNSH16_13605.
2. D-glycero-beta-D-manno-Heptose 7-phosphate => D-glycero-beta-D-manno-Heptose 1,7-bisphosphate. ATP + D-glycero-beta-D-manno-Heptose 7-phosphate <=> ADP + D-glycero-beta-D-manno-Heptose 1,7-bisphosphate (R05646, EC 2.7.1.167). Catalysed by D-glycero-beta-D-manno-heptose-7-phosphate kinase: BHAMNSH16_08190.
3. D-glycero-beta-D-manno-Heptose 1,7-bisphosphate => D-glycero-beta-D-manno-Heptose 1-phosphate. D-glycero-beta-D-manno-Heptose 1,7-bisphosphate + H2O <=> D-glycero-beta-D-manno-Heptose 1-phosphate + Orthophosphate (R05647, EC 3.1.3.82). Catalysed by D-glycero-D-manno-heptose 1,7-bisphosphate phosphatase: BHAMNSH16_03170.
4. D-glycero-beta-D-manno-Heptose 1-phosphate => ADP-D-glycero-beta-D-manno-heptose. ATP + D-glycero-beta-D-manno-Heptose 1-phosphate <=> Diphosphate + ADP-D-glycero-beta-D-manno-heptose (R05644, EC 2.7.7.70). Catalysed by D-glycero-beta-D-manno-heptose 1-phosphate adenylyltransferase: BHAMNSH16_12350.
5. ADP-D-glycero-beta-D-manno-heptose <=> ADP-L-glycero-beta-D-manno-heptose (R05176, EC 5.1.3.20). Catalysed by ADP-L-glycero-D-manno-heptose 6-epimerase: BHAMNSH16_12355.

CMP-KDO biosynthesis, ribulose-5P => CMP-KDO (module M00063, complete in this genome):
1. D-Ribulose 5-phosphate => D-Arabinose 5-phosphate. D-Arabinose 5-phosphate <=> D-Ribulose 5-phosphate (R01530, EC 5.3.1.13). Catalysed by arabinose-5-phosphate isomerase: BHAMNSH16_08575.
2. D-Arabinose 5-phosphate => 3-Deoxy-D-manno-octulosonate 8-phosphate. 3-Deoxy-D-manno-octulosonate 8-phosphate + Orthophosphate <=> Phosphoenolpyruvate + D-Arabinose 5-phosphate + H2O (R03254, EC 2.5.1.55). Catalysed by 2-dehydro-3-deoxyphosphooctonate aldolase (KDO 8-P synthase): BHAMNSH16_12535.
3. 3-Deoxy-D-manno-octulosonate 8-phosphate => 3-Deoxy-D-manno-octulosonate. 3-Deoxy-D-manno-octulosonate 8-phosphate + H2O <=> 3-Deoxy-D-manno-octulosonate + Orthophosphate (R03350, EC 3.1.3.45). Catalysed by 3-deoxy-D-manno-octulosonate 8-phosphate phosphatase (KDO 8-P phosphatase): BHAMNSH16_02390.
4. 3-Deoxy-D-manno-octulosonate => CMP-3-deoxy-D-manno-octulosonate. CTP + 3-Deoxy-D-manno-octulosonate <=> Diphosphate + CMP-3-deoxy-D-manno-octulosonate (R03351, EC 2.7.7.38). Catalysed by 3-deoxy-manno-octulosonate cytidylyltransferase (CMP-KDO synthetase): BHAMNSH16_07710.

GDP-Man biosynthesis, Fru-6P => GDP-Man (module M01000, complete in this genome):
1. D-Fructose 6-phosphate <=> D-Mannose 6-phosphate. D-Mannose 6-phosphate <=> D-Fructose 6-phosphate (R00772, EC 5.3.1.8). Catalysed by mannose-6-phosphate isomerase: BHAMNSH16_01590.
2. D-Mannose 6-phosphate <=> D-Mannose 1-phosphate (R01818, EC 5.4.2.8). Catalysed by phosphomannomutase: BHAMNSH16_11610.
3. D-Mannose 1-phosphate => GDP-mannose. GTP + D-Mannose 1-phosphate <=> Diphosphate + GDP-mannose (R00885, EC 2.7.7.13). Catalysed by mannose-1-phosphate guanylyltransferase: BHAMNSH16_05210.

UDP-Gal biosynthesis, Gal => UDP-Gal (module M00554, complete in this genome):
1. alpha-D-Galactose => alpha-D-Galactose 1-phosphate. ATP + alpha-D-Galactose <=> ADP + alpha-D-Galactose 1-phosphate (R01092, EC 2.7.1.6). Catalysed by galactokinase: BHAMNSH16_00015, BHAMNSH16_11655.
2. alpha-D-Galactose 1-phosphate => UDP-alpha-D-galactose. UDP-glucose + alpha-D-Galactose 1-phosphate <=> D-Glucose 1-phosphate + UDP-alpha-D-galactose (R00955, EC 2.7.7.12). Catalysed by UDPglucose--hexose-1-phosphate uridylyltransferase: BHAMNSH16_11885, BHAMNSH16_12310.

GDP-L-Fuc biosynthesis, GDP-Man => GDP-L-Fuc (module M01016, complete in this genome):
1. GDP-mannose => GDP-4-dehydro-6-deoxy-D-mannose. GDP-mannose <=> GDP-4-dehydro-6-deoxy-D-mannose + H2O (R00888, EC 4.2.1.47). Catalysed by GDPmannose 4,6-dehydratase: BHAMNSH16_01945, BHAMNSH16_06900.
2. GDP-4-dehydro-6-deoxy-D-mannose => GDP-L-fucose. GDP-L-fucose + NADP+ <=> GDP-4-dehydro-6-deoxy-D-mannose + NADPH + H+ (R05692, EC 1.1.1.271). Catalysed by GDP-L-fucose synthase: BHAMNSH16_01950, BHAMNSH16_06890.

UDP-MurNAc biosynthesis, Fru-6P => UDP-MurNAc (module M00995, partly present):
1. D-Fructose 6-phosphate => D-Glucosamine 6-phosphate. L-Glutamine + D-Fructose 6-phosphate <=> L-Glutamate + D-Glucosamine 6-phosphate (R00768, EC 2.6.1.16). Catalysed by glutamine---fructose-6-phosphate transaminase (isomerizing): BHAMNSH16_03755.
2. D-Glucosamine 6-phosphate => alpha-D-Glucosamine 1-phosphate. Reaction R02060. No gene is listed for this step.
3. alpha-D-Glucosamine 1-phosphate => N-Acetyl-alpha-D-glucosamine 1-phosphate. Acetyl-CoA + alpha-D-Glucosamine 1-phosphate <=> CoA + N-Acetyl-alpha-D-glucosamine 1-phosphate (R05332, EC 2.3.1.157). Catalysed by bifunctional UDP-N-acetylglucosamine pyrophosphorylase / glucosamine-1-phosphate N-acetyltransferase: BHAMNSH16_00240.
4. N-Acetyl-alpha-D-glucosamine 1-phosphate => UDP-N-acetyl-alpha-D-glucosamine. UTP + N-Acetyl-alpha-D-glucosamine 1-phosphate <=> Diphosphate + UDP-N-acetyl-alpha-D-glucosamine (R00416, EC 2.7.7.23). Catalysed by bifunctional UDP-N-acetylglucosamine pyrophosphorylase / glucosamine-1-phosphate N-acetyltransferase: BHAMNSH16_00240.
5. UDP-N-acetyl-alpha-D-glucosamine => UDP-N-acetyl-3-(1-carboxyvinyl)-D-glucosamine. Phosphoenolpyruvate + UDP-N-acetyl-alpha-D-glucosamine <=> UDP-N-acetyl-3-(1-carboxyvinyl)-D-glucosamine + Orthophosphate (R00660, EC 2.5.1.7). Catalysed by UDP-N-acetylglucosamine 1-carboxyvinyltransferase: BHAMNSH16_06650.
6. UDP-N-acetyl-3-(1-carboxyvinyl)-D-glucosamine => UDP-N-acetylmuramate. UDP-N-acetylmuramate + NAD+ <=> UDP-N-acetyl-3-(1-carboxyvinyl)-D-glucosamine + NADH + H+ (R03191, EC 1.3.1.98). Catalysed by UDP-N-acetylmuramate dehydrogenase: BHAMNSH16_02575, BHAMNSH16_13675. Alternatively: UDP-N-acetylmuramate + NADP+ <=> UDP-N-acetyl-3-(1-carboxyvinyl)-D-glucosamine + NADPH + H+ (R03192, EC 1.3.1.98). Catalysed by UDP-N-acetylmuramate dehydrogenase: BHAMNSH16_02575, BHAMNSH16_13675.

UDP-Glc biosynthesis, Glc => UDP-Glc (module M00549, partly present):
1. alpha-D-Glucose => alpha-D-Glucose 6-phosphate. ATP + alpha-D-Glucose <=> ADP + alpha-D-Glucose 6-phosphate (R01786, EC 2.7.1.2). Catalysed by glucokinase: BHAMNSH16_00840.
2. alpha-D-Glucose 6-phosphate => D-Glucose 1-phosphate. D-Glucose 1-phosphate <=> alpha-D-Glucose 6-phosphate (R00959, EC 5.4.2.2). Catalysed by phosphoglucomutase: BHAMNSH16_04685.
3. D-Glucose 1-phosphate => UDP-glucose. Reaction R00289. No gene is listed for this step.

UDP-L-FucNAc biosynthesis, UDP-GlcNAc => UDP-L-FucNAc (module M00923, partly present):
1. UDP-N-acetyl-alpha-D-glucosamine => UDP-2-acetamido-2,6-dideoxy-beta-L-arabino-hexos-4-ulose. UDP-N-acetyl-alpha-D-glucosamine <=> UDP-2-acetamido-2,6-dideoxy-beta-L-arabino-hexos-4-ulose + H2O (R09697, EC 4.2.1.115). Catalysed by UDP-N-acetylglucosamine 4,6-dehydratase: BHAMNSH16_00295.
2. UDP-2-acetamido-2,6-dideoxy-beta-L-arabino-hexos-4-ulose => UDP-2-acetamido-2,6-dideoxy-beta-L-lyxo-4-hexulose. Reaction R12553. No gene is listed for this step.
3. UDP-2-acetamido-2,6-dideoxy-beta-L-lyxo-4-hexulose => UDP-2-acetamido-2,6-dideoxy-beta-L-talose. Reaction R12552. No gene is listed for this step.
4. UDP-2-acetamido-2,6-dideoxy-beta-L-talose <=> UDP-N-acetyl-beta-L-fucosamine (R10676, EC 5.1.3.28). Catalysed by UDP-N-acetyl-L-fucosamine synthase: BHAMNSH16_00280.

GDP-DDmanHep biosynthesis, sedoheptulose-7P => GDP-DDmanHep (module M01028, partly present):
1. Sedoheptulose 7-phosphate <=> D-glycero-alpha-D-manno-Heptose 7-phosphate (R09769, EC 5.3.1.28). Catalysed by D-sedoheptulose 7-phosphate isomerase: BHAMNSH16_13605.
2. D-glycero-alpha-D-manno-Heptose 7-phosphate => D-glycero-alpha-D-manno-Heptose 1,7-bisphosphate. Reaction R09770. No gene is listed for this step.
3. D-glycero-alpha-D-manno-Heptose 1,7-bisphosphate => D-glycero-alpha-D-manno-Heptose 1-phosphate. D-glycero-alpha-D-manno-Heptose 1,7-bisphosphate + H2O <=> D-glycero-alpha-D-manno-Heptose 1-phosphate + Orthophosphate (R09771, EC 3.1.3.83). Catalysed by D-glycero-D-manno-heptose 1,7-bisphosphate phosphatase: BHAMNSH16_03170.
4. D-glycero-alpha-D-manno-Heptose 1-phosphate => GDP-D-glycero-alpha-D-manno-heptose. Reaction R09772. No gene is listed for this step.

UDP-Xyl/L-Ara biosynthesis, UDP-Glc => UDP-Xyl => UDP-L-Ala (module M00997, partly present):
1. UDP-glucose => UDP-glucuronate. UDP-glucose + H2O + 2 NAD+ <=> UDP-glucuronate + 2 NADH + 2 H+ (R00286, EC 1.1.1.22). Catalysed by UDPglucose 6-dehydrogenase: BHAMNSH16_03160.
2. UDP-glucuronate => UDP-D-xylose. UDP-glucuronate <=> UDP-D-xylose + CO2 (R01384, EC 4.1.1.35). Catalysed by UDP-glucuronate decarboxylase: BHAMNSH16_07030.
3. UDP-D-xylose <=> UDP-L-arabinose. Reaction R01473. No gene is listed for this step.

Further reactions:
D-Glucose 1-phosphate => dTDP-glucose. dTTP + D-Glucose 1-phosphate <=> Diphosphate + dTDP-glucose (R02328, EC 2.7.7.24). Catalysed by glucose-1-phosphate thymidylyltransferase: BHAMNSH16_04935.
UDP-2-acetamido-2-deoxy-alpha-D-ribo-hex-3-uluronate => UDP-2-acetamido-3-amino-2,3-dideoxy-alpha-D-glucuronate. UDP-2-acetamido-2-deoxy-alpha-D-ribo-hex-3-uluronate + L-Glutamate <=> UDP-2-acetamido-3-amino-2,3-dideoxy-alpha-D-glucuronate + 2-Oxoglutarate (R10141, EC 2.6.1.98). Catalysed by UDP-2-acetamido-2-deoxy-ribo-hexuluronate aminotransferase: BHAMNSH16_05860.
dTDP-4-dehydro-beta-L-rhamnose => dTDP-L-rhamnose. dTDP-L-rhamnose + NADP+ <=> dTDP-4-dehydro-beta-L-rhamnose + NADPH + H+ (R02777, EC 1.1.1.133). Catalysed by dTDP-4-dehydrorhamnose reductase: BHAMNSH16_00290.
GDP-4-dehydro-6-deoxy-D-mannose => GDP-4-dehydro-3,6-dideoxy-alpha-D-mannose. GDP-4-dehydro-6-deoxy-D-mannose + L-Glutamate <=> GDP-4-dehydro-3,6-dideoxy-alpha-D-mannose + 2-Oxoglutarate + Ammonia (R11409, EC 4.2.1.168). Catalysed by GDP-4-dehydro-6-deoxy-alpha-D-mannose 3-dehydratase: BHAMNSH16_06895.
UDP-glucose <=> UDP-alpha-D-galactose (R00291, EC 5.1.3.2). Catalysed by UDP-glucose 4-epimerase: BHAMNSH16_05815, BHAMNSH16_07645.
D-Glucose 1-phosphate => ADP-glucose. ATP + D-Glucose 1-phosphate <=> Diphosphate + ADP-glucose (R00948, EC 2.7.7.27). Catalysed by glucose-1-phosphate adenylyltransferase: BHAMNSH16_12500.
alpha-D-Glucose 6-phosphate <=> D-Fructose 6-phosphate (R13199, EC 5.3.1.9). Catalysed by glucose-6-phosphate isomerase: BHAMNSH16_03710.
D-Fructose => D-Fructose 6-phosphate. ATP + D-Fructose <=> ADP + D-Fructose 6-phosphate (R00760, EC 2.7.1.4). Catalysed by fructokinase: BHAMNSH16_02035.

Modules complete in this genome:
CMP-KDO biosynthesis, ribulose-5P => CMP-KDO (M00063)
ADP-LDmanHep biosynthesis, sedoheptulose-7P => ADP-LDmanHep (M00064)
UDP-Gal biosynthesis, Gal => UDP-Gal (M00554)
GDP-L-Fuc biosynthesis, GDP-Man => GDP-L-Fuc (M01016)
GDP-Man biosynthesis, Fru-6P => GDP-Man (M01000)
